Biosynthesis of nucleotide sugars - Janthinobacterium lividum
KEGG pathway jlv01250
Organism: Janthinobacterium lividum (Prokaryotes > Bacteria > Betaproteobacteria > Janthinobacterium)
Derived from the reference map by orthology, which does not show that the pathway is active here.
Class: Pathway map

## UDP-MurNAc biosynthesis, Fru-6P => UDP-MurNAc (module M00995, complete in this genome)
(1) D-Fructose 6-phosphate => D-Glucosamine 6-phosphate. L-Glutamine + D-Fructose 6-phosphate <=> L-Glutamate + D-Glucosamine 6-phosphate (R00768, EC 2.6.1.16). Catalysed by glutamine---fructose-6-phosphate transaminase (isomerizing): glmS (G3257_01375), G3257_07380.
(2) D-Glucosamine 6-phosphate => alpha-D-Glucosamine 1-phosphate. alpha-D-Glucosamine 1-phosphate <=> D-Glucosamine 6-phosphate (R02060, EC 5.4.2.10). Catalysed by phosphoglucosamine mutase: glmM (G3257_12520).
(3) alpha-D-Glucosamine 1-phosphate => N-Acetyl-alpha-D-glucosamine 1-phosphate. Acetyl-CoA + alpha-D-Glucosamine 1-phosphate <=> CoA + N-Acetyl-alpha-D-glucosamine 1-phosphate (R05332, EC 2.3.1.157). Catalysed by bifunctional UDP-N-acetylglucosamine pyrophosphorylase / glucosamine-1-phosphate N-acetyltransferase: glmU (G3257_01405).
(4) N-Acetyl-alpha-D-glucosamine 1-phosphate => UDP-N-acetyl-alpha-D-glucosamine. UTP + N-Acetyl-alpha-D-glucosamine 1-phosphate <=> Diphosphate + UDP-N-acetyl-alpha-D-glucosamine (R00416, EC 2.7.7.23). Catalysed by bifunctional UDP-N-acetylglucosamine pyrophosphorylase / glucosamine-1-phosphate N-acetyltransferase: glmU.
(5) UDP-N-acetyl-alpha-D-glucosamine => UDP-N-acetyl-3-(1-carboxyvinyl)-D-glucosamine. Phosphoenolpyruvate + UDP-N-acetyl-alpha-D-glucosamine <=> UDP-N-acetyl-3-(1-carboxyvinyl)-D-glucosamine + Orthophosphate (R00660, EC 2.5.1.7). Catalysed by UDP-N-acetylglucosamine 1-carboxyvinyltransferase: murA (G3257_00575).
(6) UDP-N-acetyl-3-(1-carboxyvinyl)-D-glucosamine => UDP-N-acetylmuramate. UDP-N-acetylmuramate + NAD+ <=> UDP-N-acetyl-3-(1-carboxyvinyl)-D-glucosamine + NADH + H+ (R03191, EC 1.3.1.98). Catalysed by UDP-N-acetylmuramate dehydrogenase: murB (G3257_08710). Alternatively: UDP-N-acetylmuramate + NADP+ <=> UDP-N-acetyl-3-(1-carboxyvinyl)-D-glucosamine + NADPH + H+ (R03192, EC 1.3.1.98). Catalysed by UDP-N-acetylmuramate dehydrogenase: murB.

## CMP-KDO biosynthesis, ribulose-5P => CMP-KDO (module M00063, complete in this genome)
(1) D-Ribulose 5-phosphate => D-Arabinose 5-phosphate. D-Arabinose 5-phosphate <=> D-Ribulose 5-phosphate (R01530, EC 5.3.1.13). Catalysed by arabinose-5-phosphate isomerase: G3257_03610.
(2) D-Arabinose 5-phosphate => 3-Deoxy-D-manno-octulosonate 8-phosphate. 3-Deoxy-D-manno-octulosonate 8-phosphate + Orthophosphate <=> Phosphoenolpyruvate + D-Arabinose 5-phosphate + H2O (R03254, EC 2.5.1.55). Catalysed by 2-dehydro-3-deoxyphosphooctonate aldolase (KDO 8-P synthase): kdsA (G3257_23195).
(3) 3-Deoxy-D-manno-octulosonate 8-phosphate => 3-Deoxy-D-manno-octulosonate. 3-Deoxy-D-manno-octulosonate 8-phosphate + H2O <=> 3-Deoxy-D-manno-octulosonate + Orthophosphate (R03350, EC 3.1.3.45). Catalysed by 3-deoxy-D-manno-octulosonate 8-phosphate phosphatase (KDO 8-P phosphatase): G3257_03615.
(4) 3-Deoxy-D-manno-octulosonate => CMP-3-deoxy-D-manno-octulosonate. CTP + 3-Deoxy-D-manno-octulosonate <=> Diphosphate + CMP-3-deoxy-D-manno-octulosonate (R03351, EC 2.7.7.38). Catalysed by 3-deoxy-manno-octulosonate cytidylyltransferase (CMP-KDO synthetase): kdsB (G3257_08135).

## dTDP-L-Rha biosynthesis, Glc-1P => dTDP-L-Rha (module M00793, complete in this genome)
(1) D-Glucose 1-phosphate => dTDP-glucose. dTTP + D-Glucose 1-phosphate <=> Diphosphate + dTDP-glucose (R02328, EC 2.7.7.24). Catalysed by glucose-1-phosphate thymidylyltransferase: rfbA (G3257_24985), rfbA (G3257_27320).
(2) dTDP-glucose => dTDP-4-oxo-6-deoxy-D-glucose. dTDP-glucose <=> dTDP-4-oxo-6-deoxy-D-glucose + H2O (R06513, EC 4.2.1.46). Catalysed by dTDP-glucose 4,6-dehydratase: rfbB (G3257_24990), rfbB (G3257_27315).
(3) dTDP-4-oxo-6-deoxy-D-glucose <=> dTDP-4-dehydro-beta-L-rhamnose (R06514, EC 5.1.3.13). Catalysed by dTDP-4-dehydrorhamnose 3,5-epimerase: G3257_03525, rfbC (G3257_24980), rfbC (G3257_27325).
(4) dTDP-4-dehydro-beta-L-rhamnose => dTDP-L-rhamnose. dTDP-L-rhamnose + NADP+ <=> dTDP-4-dehydro-beta-L-rhamnose + NADPH + H+ (R02777, EC 1.1.1.133). Catalysed by dTDP-4-dehydrorhamnose reductase: rfbD (G3257_24975), rfbD (G3257_27275).

## UDP-MurNAc biosynthesis, anhMurNAc => UDP-MurNAc (module M00996, complete in this genome)
(1) 1,6-Anhydro-N-acetyl-beta-muramate => N-Acetylmuramic acid 6-phosphate. ATP + 1,6-Anhydro-N-acetyl-beta-muramate + H2O <=> ADP + N-Acetylmuramic acid 6-phosphate (R12755, EC 2.7.1.170). Catalysed by anhydro-N-acetylmuramic acid kinase: G3257_05110.
(2) N-Acetylmuramic acid 6-phosphate => N-Acetylmuramate. N-Acetylmuramic acid 6-phosphate + H2O <=> N-Acetylmuramate + Orthophosphate (R11785, EC 3.1.3.105). Catalysed by N-acetyl-D-muramate 6-phosphate phosphatase: G3257_07780.
(3) N-Acetylmuramate => N-Acetylmuramic acid alpha-1-phosphate. N-Acetylmuramate + ATP <=> N-Acetylmuramic acid alpha-1-phosphate + ADP (R11024, EC 2.7.1.221). Catalysed by N-acetylmuramate 1-kinase: G3257_27640.
(4) N-Acetylmuramic acid alpha-1-phosphate => UDP-N-acetylmuramate. N-Acetylmuramic acid alpha-1-phosphate + UTP <=> UDP-N-acetylmuramate + Diphosphate (R11025, EC 2.7.7.99). Catalysed by N-acetyl-alpha-D-muramate 1-phosphate uridylyltransferase: G3257_27645.

## dTDP-Qui4NAc biosynthesis, Glc-1P => dTDP-Qui4NAc (module M01026, complete in this genome)
(1) D-Glucose 1-phosphate => dTDP-glucose. Reaction R02328 (rfbA), as in step 1 of module M00793.
(2) dTDP-glucose => dTDP-4-oxo-6-deoxy-D-glucose. Reaction R06513 (rfbB), as in step 2 of module M00793.
(3) dTDP-4-oxo-6-deoxy-D-glucose => dTDP-4-amino-4,6-dideoxy-D-glucose. dTDP-4-amino-4,6-dideoxy-D-glucose + 2-Oxoglutarate <=> dTDP-4-oxo-6-deoxy-D-glucose + L-Glutamate (R02773, EC 2.6.1.33). Catalysed by dTDP-4-amino-4,6-dideoxy-D-glucose transaminase: G3257_13390.
(4) dTDP-4-amino-4,6-dideoxy-D-glucose => dTDP-4-acetamido-4,6-dideoxy-D-glucose. Acetyl-CoA + dTDP-4-amino-4,6-dideoxy-D-glucose <=> CoA + dTDP-4-acetamido-4,6-dideoxy-D-glucose (R10174, EC 2.3.1.209). Catalysed by dTDP-4-amino-4,6-dideoxy-D-glucose acyltransferase: G3257_13380.

## UDP-Glc biosynthesis, Glc => UDP-Glc (module M00549, complete in this genome)
(1) alpha-D-Glucose => alpha-D-Glucose 6-phosphate. ATP + alpha-D-Glucose <=> ADP + alpha-D-Glucose 6-phosphate (R01786, EC 2.7.1.2). Catalysed by glucokinase: G3257_06730, G3257_12855.
(2) alpha-D-Glucose 6-phosphate => D-Glucose 1-phosphate. D-Glucose 1-phosphate <=> alpha-D-Glucose 6-phosphate (R00959, EC 5.4.2.2). Catalysed by phosphoglucomutase: G3257_24370; phosphomannomutase / phosphoglucomutase: G3257_25575.
(3) D-Glucose 1-phosphate => UDP-glucose. UTP + D-Glucose 1-phosphate <=> Diphosphate + UDP-glucose (R00289, EC 2.7.7.9). Catalysed by UTP--glucose-1-phosphate uridylyltransferase: galU (G3257_13655).

## GDP-Man biosynthesis, Fru-6P => GDP-Man (module M01000, complete in this genome)
(1) D-Fructose 6-phosphate <=> D-Mannose 6-phosphate. D-Mannose 6-phosphate <=> D-Fructose 6-phosphate (R00772, EC 5.3.1.8). Catalysed by mannose-1-phosphate guanylyltransferase / mannose-6-phosphate isomerase: G3257_08350, G3257_27305.
(2) D-Mannose 6-phosphate <=> D-Mannose 1-phosphate (R01818, EC 5.4.2.8). Catalysed by phosphomannomutase / phosphoglucomutase: G3257_25575.
(3) D-Mannose 1-phosphate => GDP-mannose. GTP + D-Mannose 1-phosphate <=> Diphosphate + GDP-mannose (R00885, EC 2.7.7.13). Catalysed by mannose-1-phosphate guanylyltransferase / mannose-6-phosphate isomerase: G3257_08350, G3257_27305.

## ADP-LDmanHep biosynthesis, sedoheptulose-7P => ADP-LDmanHep (module M00064, partly present)
(1) Sedoheptulose 7-phosphate <=> D-glycero-beta-D-manno-Heptose 7-phosphate (R05645, EC 5.3.1.28). Catalysed by D-sedoheptulose 7-phosphate isomerase: G3257_00995.
(2) D-glycero-beta-D-manno-Heptose 7-phosphate => D-glycero-beta-D-manno-Heptose 1,7-bisphosphate. ATP + D-glycero-beta-D-manno-Heptose 7-phosphate <=> ADP + D-glycero-beta-D-manno-Heptose 1,7-bisphosphate (R05646, EC 2.7.1.167). Catalysed by D-glycero-beta-D-manno-heptose-7-phosphate kinase: rfaE1 (G3257_07860).
(3) D-glycero-beta-D-manno-Heptose 1,7-bisphosphate => D-glycero-beta-D-manno-Heptose 1-phosphate. D-glycero-beta-D-manno-Heptose 1,7-bisphosphate + H2O <=> D-glycero-beta-D-manno-Heptose 1-phosphate + Orthophosphate (R05647, EC 3.1.3.82). Catalysed by D-glycero-D-manno-heptose 1,7-bisphosphate phosphatase: gmhB (G3257_25545).
(4) D-glycero-beta-D-manno-Heptose 1-phosphate => ADP-D-glycero-beta-D-manno-heptose. ATP + D-glycero-beta-D-manno-Heptose 1-phosphate <=> Diphosphate + ADP-D-glycero-beta-D-manno-heptose (R05644, EC 2.7.7.70). Catalysed by D-glycero-beta-D-manno-heptose 1-phosphate adenylyltransferase: G3257_05470.
(5) ADP-D-glycero-beta-D-manno-heptose => ADP-L-glycero-beta-D-manno-heptose. Reaction R05176. No gene is listed for this step.

## CDP-Tyv biosynthesis, Glc-1P => CDP-Par => CDP-Tyv (module M01029, partly present)
(1) D-Glucose 1-phosphate => CDP-glucose. CTP + D-Glucose 1-phosphate <=> Diphosphate + CDP-glucose (R00956, EC 2.7.7.33). Catalysed by glucose-1-phosphate cytidylyltransferase: rfbF (G3257_27405).
(2) CDP-glucose => CDP-4-dehydro-6-deoxy-D-glucose. CDP-glucose <=> CDP-4-dehydro-6-deoxy-D-glucose + H2O (R02426, EC 4.2.1.45). Catalysed by CDP-glucose 4,6-dehydratase: rfbG (G3257_27400).
(3) CDP-4-dehydro-6-deoxy-D-glucose => CDP-4-dehydro-3,6-dideoxy-D-glucose. CDP-4-dehydro-3,6-dideoxy-D-glucose + NAD+ + H2O <=> CDP-4-dehydro-6-deoxy-D-glucose + NADH + H+ (R03391, EC 1.17.1.1). Catalysed by CDP-4-dehydro-6-deoxyglucose reductase, E3: G3257_07135; CDP-4-dehydro-6-deoxyglucose reductase, E1: rfbH (G3257_27395). Alternatively: CDP-4-dehydro-3,6-dideoxy-D-glucose + NADP+ + H2O <=> CDP-4-dehydro-6-deoxy-D-glucose + NADPH + H+ (R03392, EC 1.17.1.1). Catalysed by CDP-4-dehydro-6-deoxyglucose reductase, E3: G3257_07135; CDP-4-dehydro-6-deoxyglucose reductase, E1: rfbH.
(4) CDP-4-dehydro-3,6-dideoxy-D-glucose => CDP-3,6-dideoxy-D-glucose. Reaction R04265. No gene is listed for this step.
(5) CDP-3,6-dideoxy-D-glucose => CDP-3,6-dideoxy-D-mannose. Reaction R04266. No gene is listed for this step.

## GDP-DDmanHep biosynthesis, sedoheptulose-7P => GDP-DDmanHep (module M01028, partly present)
(1) Sedoheptulose 7-phosphate <=> D-glycero-alpha-D-manno-Heptose 7-phosphate (R09769, EC 5.3.1.28). Catalysed by D-sedoheptulose 7-phosphate isomerase: G3257_00995.
(2) D-glycero-alpha-D-manno-Heptose 7-phosphate => D-glycero-alpha-D-manno-Heptose 1,7-bisphosphate. Reaction R09770. No gene is listed for this step.
(3) D-glycero-alpha-D-manno-Heptose 1,7-bisphosphate => D-glycero-alpha-D-manno-Heptose 1-phosphate. D-glycero-alpha-D-manno-Heptose 1,7-bisphosphate + H2O <=> D-glycero-alpha-D-manno-Heptose 1-phosphate + Orthophosphate (R09771, EC 3.1.3.83). Catalysed by D-glycero-D-manno-heptose 1,7-bisphosphate phosphatase: gmhB.
(4) D-glycero-alpha-D-manno-Heptose 1-phosphate => GDP-D-glycero-alpha-D-manno-heptose. Reaction R09772. No gene is listed for this step.

## Further reactions
- UDP-glucose => UDP-glucuronate. UDP-glucose + H2O + 2 NAD+ <=> UDP-glucuronate + 2 NADH + 2 H+ (R00286, EC 1.1.1.22). Catalysed by UDPglucose 6-dehydrogenase: G3257_07855.
- UDP-glucose <=> UDP-alpha-D-galactose (R00291, EC 5.1.3.2). Catalysed by UDP-glucose 4-epimerase: galE (G3257_27280).
- GDP-mannose => GDP-D-mannuronate. GDP-mannose + H2O + 2 NAD+ <=> GDP-D-mannuronate + 2 NADH + 2 H+ (R00880, EC 1.1.1.132). Catalysed by GDP-mannose 6-dehydrogenase: G3257_08340.
- dTDP-6-deoxy-beta-L-talose <=> dTDP-L-rhamnose (R10279, EC 5.1.3.25). Catalysed by dTDP-L-rhamnose 4-epimerase: G3257_24935, G3257_27355.
- alpha-D-Glucose 6-phosphate <=> D-Fructose 6-phosphate (R13199, EC 5.3.1.9). Catalysed by glucose-6-phosphate isomerase: pgi (G3257_23345).
- N-Acetyl-D-glucosamine => N-Acetyl-alpha-D-glucosamine 1-phosphate. N-Acetyl-D-glucosamine + ATP <=> N-Acetyl-alpha-D-glucosamine 1-phosphate + ADP (R08968, EC 2.7.1.162, 2.7.1.-). Catalysed by N-acetylmuramate 1-kinase: G3257_27640.
- D-Fructose => D-Fructose 6-phosphate. ATP + D-Fructose <=> ADP + D-Fructose 6-phosphate (R00760, EC 2.7.1.4). Catalysed by fructokinase: G3257_12845.

## Modules complete in this genome
- CMP-KDO biosynthesis, ribulose-5P => CMP-KDO (M00063)
- UDP-Glc biosynthesis, Glc => UDP-Glc (M00549)
- dTDP-L-Rha biosynthesis, Glc-1P => dTDP-L-Rha (M00793)
- UDP-GlcNAc biosynthesis, prokaryotes, Fru-6P => UDP-GlcNAc (M00909)
- UDP-MurNAc biosynthesis, Fru-6P => UDP-MurNAc (M00995)
- UDP-MurNAc biosynthesis, anhMurNAc => UDP-MurNAc (M00996)
- GDP-Man biosynthesis, Fru-6P => GDP-Man (M01000)
- dTDP-Qui4NAc biosynthesis, Glc-1P => dTDP-Qui4NAc (M01026)
